Lactobacillus plantarum strain K36 (Tjmoutinho/Lactobacillus): Glycolysis / Gluconeogenesis
Organism: Lactiplantibacillus plantarum
22 reactions and 41 genes.
The model file names no subsystems; reactions are grouped by the subsystem or pathway that their identifiers have in BiGG, VMH, KEGG or MetaCyc, so a group may be only a fragment of its pathway.

- ATP + Oxaloacetate => ADP + CO2 + Phosphoenolpyruvate in the cytosol. ATP:oxaloacetate carboxy-lyase (transphosphorylating;phosphoenolpyruvate-forming) (EC 4.1.1.49), encoded by 1590_._350_._peg_._2816.
- Oxaloacetate + ITP <=> CO2 + Phosphoenolpyruvate + IDP in the cytosol. ITP:oxaloacetate carboxy-lyase (adding ITP; phosphoenolpyruvate-forming) (EC 4.1.1.32), encoded by 1590_._350_._peg_._1348.
- ATP + Pyruvate <=> ADP + Phosphoenolpyruvate + H+ in the cytosol. ATP:pyruvate 2-O-phosphotransferase (EC 2.7.1.40), encoded by 1590_._350_._peg_._2530.
- 2-Phospho-D-glycerate <=> H2O + Phosphoenolpyruvate in the cytosol. 2-phospho-D-glycerate hydro-lyase (phosphoenolpyruvate-forming) (EC 4.2.1.11), encoded by 1590_._350_._peg_._2550 or 1590_._350_._peg_._780.
- H2O + Salicin-6P => beta-D-Glucose 6-phosphate + Saligenin in the cytosol. Salicin 6-phosphate glucohydrolase (EC 3.2.1.86), encoded by (1590_._350_._peg_._1190 or 1590_._350_._peg_._1790 or 1590_._350_._peg_._1895 or 1590_._350_._peg_._2452 or 1590_._350_._peg_._2453 or 1590_._350_._peg_._2896 or 1590_._350_._peg_._2908 or 1590_._350_._peg_._2909 or 1590_._350_._peg_._448) or (1590_._350_._peg_._1190 or 1590_._350_._peg_._1790 or 1590_._350_._peg_._1895 or 1590_._350_._peg_._2452 or 1590_._350_._peg_._2453 or 1590_._350_._peg_._2896 or 1590_._350_._peg_._2908 or 1590_._350_._peg_._2909 or 1590_._350_._peg_._448).
- beta-D-Glucose 6-phosphate <=> D-fructose-6-phosphate in the cytosol. beta-D-Glucose 6-phosphate ketol-isomerase (EC 5.3.1.9), encoded by 1590_._350_._peg_._2235.
- ATP + beta-D-Glucose <=> ADP + H+ + beta-D-Glucose 6-phosphate in the cytosol. ATP:beta-D-glucose 6-phosphotransferase (EC 2.7.1.1, 2.7.1.2), encoded by 1590_._350_._peg_._1311.
- D-glucose-6-phosphate <=> beta-D-Glucose 6-phosphate in the cytosol. alpha-D-Glucose 6-phosphate ketol-isomerase (EC 5.1.3.15, 5.3.1.9), encoded by 1590_._350_._peg_._2235.
- NAD + Phosphate + Glyceraldehyde3-phosphate <=> NADH + H+ + 1,3-Bisphospho-D-glycerate in the cytosol. D-Glyceraldehyde-3-phosphate:NAD+ oxidoreductase(phosphorylating) (EC 1.2.1.12, 1.2.1.59), encoded by 1590_._350_._peg_._777.
- ATP + 3-Phosphoglycerate <=> ADP + 1,3-Bisphospho-D-glycerate in the cytosol. ATP:3-phospho-D-glycerate 1-phosphotransferase (EC 2.7.2.3), encoded by 1590_._350_._peg_._778.
- Oxaloacetate + GTP => CO2 + GDP + Phosphoenolpyruvate in the cytosol. GTP:oxaloacetate carboxy-lyase (adding GTP;phosphoenolpyruvate-forming) (EC 4.1.1.32), encoded by 1590_._350_._peg_._1348.
- NAD + L-Lactate <=> NADH + Pyruvate + H+ in the cytosol. (S)-Lactate:NAD+ oxidoreductase (EC 1.1.1.27), encoded by (1590_._350_._peg_._1044 or 1590_._350_._peg_._2158 or 1590_._350_._peg_._3058 or 1590_._350_._peg_._382 or 1590_._350_._peg_._527) or (1590_._350_._peg_._1044 or 1590_._350_._peg_._2158 or 1590_._350_._peg_._3058 or 1590_._350_._peg_._382 or 1590_._350_._peg_._527).
- Pyruvate + TPP + H+ => CO2 + 2-Hydroxyethyl-ThPP in the cytosol. pyruvate:thiamin diphosphate acetaldehydetransferase (decarboxylating) (EC 1.2.4.1, 2.2.1.6, 4.1.1.1), encoded by 1590_._350_._peg_._968 or (1590_._350_._peg_._2751 and 1590_._350_._peg_._2752).
- Lipoamide + 2-Hydroxyethyl-ThPP <=> TPP + S-Acetyldihydrolipoamide in the cytosol. 2-(alpha-Hydroxyethyl)thiamine diphosphate:lipoamide (EC 1.2.4.1), encoded by 1590_._350_._peg_._2751 and 1590_._350_._peg_._2752.
- Acetyl-CoA + Dihydrolipoamide <=> CoA + S-Acetyldihydrolipoamide in the cytosol. acetyl-CoA:enzyme N6-(dihydrolipoyl)lysine S-acetyltransferase (EC 2.3.1.12), encoded by 1590_._350_._peg_._2750.
- Glyceraldehyde3-phosphate <=> Glycerone-phosphate in the cytosol. D-glyceraldehyde-3-phosphate aldose-ketose-isomerase (EC 5.3.1.1), encoded by 1590_._350_._peg_._779.
- H2O + Arbutin-6P => Quinol + beta-D-Glucose 6-phosphate in the cytosol. Arbutin 6-phosphate glucohydrolase (EC 3.2.1.86), encoded by (1590_._350_._peg_._1190 or 1590_._350_._peg_._1790 or 1590_._350_._peg_._1895 or 1590_._350_._peg_._2452 or 1590_._350_._peg_._2453 or 1590_._350_._peg_._2896 or 1590_._350_._peg_._2908 or 1590_._350_._peg_._2909 or 1590_._350_._peg_._448) or (1590_._350_._peg_._1190 or 1590_._350_._peg_._1790 or 1590_._350_._peg_._1895 or 1590_._350_._peg_._2452 or 1590_._350_._peg_._2453 or 1590_._350_._peg_._2896 or 1590_._350_._peg_._2908 or 1590_._350_._peg_._2909 or 1590_._350_._peg_._448).
- 2-Phospho-D-glycerate <=> 3-Phosphoglycerate in the cytosol. 2-Phospho-D-glycerate 2,3-phosphomutase (EC 5.4.2.1, 5.4.2.11, 5.4.2.12), encoded by 1590_._350_._peg_._1927 or 1590_._350_._peg_._660.
- NAD + Ethanol <=> NADH + H+ + Acetaldehyde in the cytosol. Ethanol:NAD+ oxidoreductase (EC 1.1.1.1, 1.1.1.71), encoded by (1590_._350_._peg_._1392 or 1590_._350_._peg_._1669 or 1590_._350_._peg_._1826 or 1590_._350_._peg_._358 or 1590_._350_._peg_._57) or (1590_._350_._peg_._1392 or 1590_._350_._peg_._1669 or 1590_._350_._peg_._1826 or 1590_._350_._peg_._358 or 1590_._350_._peg_._57).
- H2O + NAD + Acetaldehyde => NADH + Acetate + 2 H+ in the cytosol. Acetaldehyde:NAD+ oxidoreductase (EC 1.2.1.3, 1.2.1.5), encoded by 1590_._350_._peg_._119.
- Glucose-1-phosphate <=> D-glucose-6-phosphate in the cytosol. alpha-D-Glucose 1-phosphate 1,6-phosphomutase (EC 5.4.2.2, 5.4.2.5), encoded by 1590_._350_._peg_._756 or (1590_._350_._peg_._106 or 1590_._350_._peg_._133).
- D-Glucose <=> beta-D-Glucose in the cytosol. D-glucose 1-epimerase (EC 5.1.3.3), encoded by 1590_._350_._peg_._2873 or 1590_._350_._peg_._813.